superpathway of (Kdo)2-lipid A biosynthesis in an organism or community that the file does not name
Subsystem of output_orthofinder_from_HS (PaulineGHG/aucomana), a genome-scale metabolic model of an organism or community that the file does not name. It holds 3 reactions and 2 genes.

- a dodecanoyl-[acp] + α-Kdo-(2->4)-α-Kdo-(2->6)-lipid IVA (E. coli) → α-Kdo-(2->4)-α-Kdo-(2->6)-(lauroyl)-lipid IVA (E. coli) + a soluble [acyl-carrier protein] in the cytosol. lipid A biosynthesis lauroyl acyltransferase, encoded by LF82_1230.
- a myristoyl-[acp] + α-Kdo-(2->4)-α-Kdo-(2->6)-(lauroyl)-lipid IVA (E. coli) → α-D-Kdo-(2→4)-α-D-Kdo-(2→6)-lipid A (E. coli) + a soluble [acyl-carrier protein] in the cytosol. lipid A biosynthesis (KDO)2-(lauroyl)-lipid IVA acyltransferase, encoded by LF82_1231.
- a myristoyl-[acp] + Kdo2-(palmitoleoyl)-lipid IVA → (Kdo)2-lipid A, cold adapted + a soluble [acyl-carrier protein] in the cytosol. lipid A biosynthesis (KDO)2-(lauroyl)-lipid IVA acyltransferase, encoded by LF82_1231.

Genes: LF82_1230, LF82_1231